AGORA2 Salmonella enterica subsp enterica serovar Enteritidis str 2010K 2599: Nucleotide interconversion
Organism: Salmonella enterica subsp enterica serovar Enteritidis str 2010K 2599
73 reactions and 41 genes.

- 2,3-cyclic UMP(1-) + H2O → 3-UMP(2-) + H+ in the cytosol. 2,3-Cyclic UMP 3-nucleotidohydrolase (EC 3.1.4.16), encoded by YS1_RS0110845. MetaNetX MNXR34.
- 2,3-Cyclic CMP + H2O → 3-cmp + H+ in the cytosol. 2,3-Cyclic CMP 3-nucleotidohydrolase (EC 3.1.4.16), encoded by YS1_RS0110845. MetaNetX MNXR35.
- 2,3-Cyclic AMP + H2O → 3-AMP(2-) + H+ in the cytosol. 2,3-Cyclic AMP 3-nucleotidohydrolase (EC 3.1.4.16), encoded by YS1_RS0110845. MetaNetX MNXR36.
- 2,3-Cyclic GMP + H2O → 3-GMP + H+ in the cytosol. 2,3-Cyclic GMP 3-nucleotidohydrolase (EC 3.1.4.16), encoded by YS1_RS0110845. MetaNetX MNXR37.
- AMP + ATP ⇌ 2 ADP in the cytosol. Adenylate Kinase (EC 2.7.4.3), encoded by 1182758.3.1444_17.peg. Rhea 12976; KEGG R00127; MetaNetX MNXR95450.
- AMP + triphosphate(5-) ⇌ ADP + Diphosphate in the cytosol. adenylate kinase (Inorganic triphosphate) (EC 2.7.4.3), encoded by YS1_RS0107210. MetaNetX MNXR480.
- AMP + GTP ⇌ ADP + GDP in the cytosol. Adentylate Kinase (GTP) (EC 2.7.4.10, 2.7.4.4), encoded by 1182758.3.1444_17.peg. MetaNetX MNXR95452.
- ATP → 3,5-cyclic AMP(1-) + Diphosphate in the cytosol. Adenylate Cyclase (EC 4.6.1.1), encoded by (YS1_RS0121710 or YS1_RS0110310) or (YS1_RS0110310 or YS1_RS0121710). Rhea 15392; KEGG R00089; MetaNetX MNXR95444.
- ADPribose + H2O → AMP + 2 H+ + alpha-D-Ribose 5-phosphate in the cytosol. ADPribose Diphosphatase (EC 3.6.1.13), encoded by YS1_RS0110220. MetaNetX MNXR95480.
- AMP + H2O → Adenine + alpha-D-Ribose 5-phosphate in the cytosol. AMP nucleosidase (EC 3.2.2.4), encoded by YS1_RS0113410. MetaNetX MNXR68363.
- Adenosine + phosphate ⇌ Adenine + alpha-D-Ribose 1-phosphate in the cytosol. Purine-Nucleoside Phosphorylase (Adenosine) (EC 2.4.2.1), encoded by YS1_RS0117125 or YS1_RS0112835. Rhea 27645; KEGG R01561; MetaNetX MNXR103343.
- phosphate + xanthosine ⇌ alpha-D-Ribose 1-phosphate + Xanthine in the cytosol. Purine-Nucleoside Phosphorylase (Xanthosine) (EC 2.4.2.-, 2.4.2.1), encoded by YS1_RS0117125 or YS1_RS0112835. Rhea 27641; KEGG R02297; MetaNetX MNXR103349.
- P(1),P(4)-bis(5-adenosyl) tetraphosphate(4-) + H2O → 2 ADP + 2 H+ in the cytosol. Ap4A hydrolase (EC 3.6.1.41), encoded by YS1_RS0116535. MetaNetX MNXR734.
- H2O + adenosine 3,5-bismonophosphate(4-) → AMP + phosphate in the cytosol. 3, 5-Bisphosphate Nucleotidase (EC 3.1.3.7, 3.1.3.97), encoded by YS1_RS0110840. Rhea 10043; KEGG R00188; MetaNetX MNXR96321.
- ATP + Cytidine → ADP + CMP + H+ in the cytosol. ATPcytidine 5-Phosphotransferase (EC 2.7.1.213, 2.7.1.48), encoded by YS1_RS0114000. Rhea 24677; KEGG R00513; MetaNetX MNXR97041.
- Cytidine + GTP → CMP + GDP + H+ in the cytosol. cytidine kinase (GTP) (EC 2.7.1.213, 2.7.1.48), encoded by YS1_RS0114000. Rhea 28165; KEGG R00517; MetaNetX MNXR97042.
- ATP + CMP ⇌ ADP + CDP in the cytosol. Cytidylate Kinase (CMP) (EC 2.7.4.14, 2.7.4.25), encoded by YS1_RS0102085. Rhea 11603; KEGG R00512; MetaNetX MNXR97047.
- AMP + CTP ⇌ ADP + CDP in the cytosol. adenylate kinase (CTP), encoded by 1182758.3.1444_17.peg.
- ATP + CDP ⇌ ADP + CTP in the cytosol. Nucleoside-Diphosphate Kinase (ATP:CDP) (EC 2.7.4.6), encoded by YS1_RS0120495. Rhea 25240; KEGG R00570; MetaNetX MNXR101936.
- CTP + H2O + H+ → Ammonium + UTP in the cytosol. dCTP deaminase (EC 3.5.4.13), encoded by YS1_RS0113995. MetaNetX MNXR82167.
- ATP + Ammonium + UTP → ADP + CTP + 2 H+ + phosphate in the cytosol. CTP Synthase (NH3) (EC 6.3.4.2), encoded by YS1_RS0108995. Rhea 16600; KEGG R00571; MetaNetX MNXR96944.
- CTP + Reduced thioredoxin → dCTP + H2O + Oxidized thioredoxin in the cytosol. ribonucleoside-triphosphate reductase (CTP) (EC 1.17.4.2), encoded by YS1_RS0110700. KEGG R02022; MetaNetX MNXR104076.
- AMP + dCTP ⇌ ADP + dCDP in the cytosol. adenylate kinase (dCTP), encoded by 1182758.3.1444_17.peg.
- ATP + dCMP ⇌ ADP + dCDP in the cytosol. Cytidylate Kinase (dCMP) (EC 2.7.4.13, 2.7.4.14, 2.7.4.25), encoded by YS1_RS0102085. Rhea 25097; KEGG R01665; MetaNetX MNXR97053.
- ATP + dCDP ⇌ ADP + dCTP in the cytosol. Nucleoside-Diphosphate Kinase (ATP:dCDP) (EC 2.7.4.6), encoded by YS1_RS0120495. Rhea 27681; KEGG R02326; MetaNetX MNXR101939.
- dCTP + H2O + H+ → dUTP + Ammonium in the cytosol. dCTP deaminase (EC 3.5.4.13), encoded by YS1_RS0113995. Rhea 22683; KEGG R02325; MetaNetX MNXR97201.
- AMP + dUTP ⇌ ADP + dUDP in the cytosol. adenylate kinase (dUTP), encoded by 1182758.3.1444_17.peg.
- ATP + dUDP ⇌ ADP + dUTP in the cytosol. Nucleoside-Diphosphate Kinase (ATP:dUDP) (EC 2.7.4.6), encoded by YS1_RS0120495. Rhea 28585; KEGG R02331; MetaNetX MNXR101938.
- Cytidine + UTP → CMP + H+ + UDP in the cytosol. UTPcytidine 5-phosphotransferase (EC 2.7.1.48), encoded by YS1_RS0114000. MetaNetX MNXR73672.
- ATP + UDP ⇌ ADP + UTP in the cytosol. Nucleoside-Diphosphate Kinase (ATP:UDP) (EC 2.7.4.6), encoded by 1182758.3.4153_16.peg. Rhea 25101; KEGG R00156; MetaNetX MNXR101935.
- Reduced thioredoxin + UTP → dUTP + H2O + Oxidized thioredoxin in the cytosol. ribonucleoside-triphosphate reductase (UTP) (EC 1.17.4.2), encoded by YS1_RS0110700. KEGG R02023; MetaNetX MNXR104079.
- AMP + UTP ⇌ ADP + UDP in the cytosol. Uridine triphosphate:AMP phosphotransferase (EC 2.7.4.10), encoded by 1182758.3.1444_17.peg. MetaNetX MNXR73615.
- CDP + Reduced thioredoxin → dCDP + H2O + Oxidized thioredoxin in the cytosol. Ribonucleoside-Diphosphate Reductase (CDP) (EC 1.17.4.1), encoded by YS1_RS0112040 or (YS1_RS0119225 and YS1_RS0119230 and YS1_RS0119220) or YS1_RS0112035. KEGG R02024; MetaNetX MNXR104064.
- ATP + Deoxyuridine → ADP + dUMP + H+ in the cytosol. Deoxyuridine Kinase (ATP:Deoxyuridine) (EC 2.7.1.145, 2.7.1.21), encoded by YS1_RS0121430. Rhea 28209; KEGG R02099; MetaNetX MNXR97817.
- dUMP + 5,10-Methylenetetrahydrofolate → 7,8-Dihydrofolate + dTMP in the cytosol. Thymidylate Synthase (EC 2.1.1.45), encoded by 1182758.3.1867_20.peg. KEGG R02101; MetaNetX MNXR104889.
- ATP + dTMP → ADP + dTDP in the cytosol. DTMP Kinase (EC 2.7.4.12, 2.7.4.13, 2.7.4.9), encoded by YS1_RS0103395. Rhea 13520; KEGG R02094; MetaNetX MNXR97804.
- AMP + dTTP ⇌ ADP + dTDP in the cytosol. adenylate kinase (dTTP), encoded by 1182758.3.1444_17.peg.
- ATP + dTDP ⇌ ADP + dTTP in the cytosol. Nucleoside-Diphosphate Kinase (ATP:dTDP) (EC 2.7.4.6), encoded by YS1_RS0120495. Rhea 27685; KEGG R02093; MetaNetX MNXR101937.
- Deoxyuridine + phosphate ⇌ 2-Deoxy-D-ribose 1-phosphate + uracil in the cytosol. Deoxyuridine Phosphorylase (EC 2.4.2.1, 2.4.2.2, 2.4.2.3, 2.4.2.4), encoded by YS1_RS0117125. Rhea 22827; KEGG R02484; MetaNetX MNXR97818.
- Guanosine 3-diphosphate 5-triphosphate + H2O → H+ + phosphate + Guanosine 3,5-bis(diphosphate) in the cytosol. guanosine-5-triphosphate,3-diphosphate diphosphatase (EC 3.6.1.40), encoded by YS1_RS0121835. MetaNetX MNXR69191.
- H2O + Guanosine 3,5-bis(diphosphate) → GDP + Diphosphate in the cytosol. guanosine-3,5-bis(diphosphate) 3-diphosphatase (EC 3.1.7.2), encoded by YS1_RS0120090 or YS1_RS0109040. MetaNetX MNXR69771.
- H2O + Inosine → Hypoxanthine + D-ribose in the cytosol. Inosine hydrolase (EC 3.2.2.8), encoded by YS1_RS0116725. MetaNetX MNXR69281.
- ATP + GDP ⇌ ADP + GTP in the cytosol. Nucleoside-Diphosphate Kinase (ATP:GDP) (EC 2.7.4.6), encoded by YS1_RS0120495. Rhea 27689; KEGG R00330; MetaNetX MNXR96119.
- dAMP(2-) + H2O → 2-deoxyadenosine + phosphate in the cytosol. 5-Nucleotidase (dAMP) (EC 3.1.3.5, 3.1.3.89), encoded by YS1_RS0116820 or YS1_RS0118565. Rhea 29374; KEGG R02088; MetaNetX MNXR102036.
- 2-deoxyadenosine + H2O + H+ → Deoxyinosine + Ammonium in the cytosol. Deoxyadenosine Deaminase (EC 3.5.4.4), encoded by YS1_RS0104830. Rhea 28193; KEGG R02556; MetaNetX MNXR97076.
- AMP + H2O → Adenosine + phosphate in the cytosol. 5-Nucleotidase (AMP) (EC 3.1.3.5), encoded by YS1_RS0116820 or YS1_RS0118565. Rhea 29378; KEGG R00183; MetaNetX MNXR102037.
- dGMP + H2O → Deoxyguanosine + phosphate in the cytosol. 5-Nucleotidase (dGMP) (EC 3.1.3.5, 3.1.3.89), encoded by YS1_RS0118565 or YS1_RS0116820. Rhea 29382; KEGG R01968; MetaNetX MNXR102038.
- ADP + Reduced thioredoxin → dADP + H2O + Oxidized thioredoxin in the cytosol. Ribonucleoside-Diphosphate Reductase (ADP) (EC 1.17.4.1), encoded by YS1_RS0112040 or (YS1_RS0119225 and YS1_RS0119220 and YS1_RS0119230) or YS1_RS0112035. KEGG R02017; MetaNetX MNXR104060.
- AMP + dATP ⇌ ADP + dADP in the cytosol. adenylate kinase (dATP), encoded by 1182758.3.1444_17.peg.
- dATP + GMP ⇌ dADP + GDP in the cytosol. guanylate kinase (GMPdATP) (EC 2.7.4.8), no gene assigned. MetaNetX MNXR69139.
- ATP + dADP ⇌ ADP + dATP in the cytosol. Nucleoside-Diphosphate Kinase (ATP:dADP) (EC 2.7.4.6), encoded by YS1_RS0120495. Rhea 27677; KEGG R01137; MetaNetX MNXR101940.
- ATP + dAMP(2-) ⇌ ADP + dADP in the cytosol. ATP:AMP Phosphotransferase Ec:2.7.4.11, encoded by YS1_RS0107210. MetaNetX MNXR68634.
- GDP + Reduced thioredoxin → dGDP + H2O + Oxidized thioredoxin in the cytosol. Ribonucleoside-Diphosphate Reductase (GDP) (EC 1.17.4.1), encoded by YS1_RS0112040 or (YS1_RS0119225 and YS1_RS0119230 and YS1_RS0119220) or YS1_RS0112035. KEGG R02019; MetaNetX MNXR104062.
- AMP + dGTP ⇌ ADP + dGDP in the cytosol. adenylate kinase (dGTP), encoded by 1182758.3.1444_17.peg.
- ATP + dGDP ⇌ ADP + dGTP in the cytosol. Nucleoside-Diphosphate Kinase (ATP:dGDP) (EC 2.7.4.6), encoded by YS1_RS0120495. Rhea 27693; KEGG R01857; MetaNetX MNXR96118.
- Reduced thioredoxin + UDP → dUDP + H2O + Oxidized thioredoxin in the cytosol. Ribonucleoside-Diphosphate Reductase (UDP) (EC 1.17.4.1), encoded by YS1_RS0112040 or (YS1_RS0119220 and YS1_RS0119230 and YS1_RS0119225) or YS1_RS0112035. KEGG R02018; MetaNetX MNXR104066.
- ATP + Reduced thioredoxin → dATP + H2O + Oxidized thioredoxin in the cytosol. ribonucleoside-triphosphate reductase (ATP) (EC 1.17.4.2), encoded by YS1_RS0110700. KEGG R02014; MetaNetX MNXR104070.
- GTP + Reduced thioredoxin → dGTP + H2O + Oxidized thioredoxin in the cytosol. ribonucleoside-triphosphate reductase (GTP) (EC 1.17.4.2), encoded by YS1_RS0110700. KEGG R02020; MetaNetX MNXR104073.
- ATP + H+ + sulfate → 5-adenylyl sulfate(2-) + Diphosphate in the cytosol. Sulfate Adenylyltransferase (EC 2.7.7.4), encoded by 1182758.3.1784_9.peg or 1182758.3.1785_10.peg. KEGG R00529; MetaNetX MNXR104240.
- 5-adenylyl sulfate(2-) + ATP → ADP + H+ + Phosphoadenosine phosphosulfate in the cytosol. Adenylyl-Sulfate Kinase (EC 2.7.1.25), encoded by 1182758.3.1783.peg. Rhea 24155; KEGG R00509; MetaNetX MNXR95159.
- ATP + Thymidine → ADP + dTMP + H+ in the cytosol. Thymidine Kinase (ATP:Thymidine) (EC 2.7.1.145, 2.7.1.21), encoded by YS1_RS0121430. KEGG R01567; MetaNetX MNXR104885.
- ATP + UMP ⇌ ADP + UDP in the cytosol. UMP Kinase (EC 2.7.4.14, 2.7.4.22, 2.7.4.4), no gene assigned. KEGG R00158; MetaNetX MNXR105118.
- L-aspartate + GTP + IMP → N6-(1,2-Dicarboxyethyl)-AMP + GDP + 2 H+ + phosphate in the cytosol. Adenylosuccinate Synthase (EC 6.3.4.4), encoded by 1182758.3.2228.peg. Rhea 15756; KEGG R01135; MetaNetX MNXR95495.
- Cytidine + ITP(3-) → CMP + H+ + IDP(3-) in the cytosol. ITPcytidine 5-phosphotransferase (EC 2.7.4.14), encoded by YS1_RS0102085. MetaNetX MNXR73711.
- ATP + IDP(3-) ⇌ ADP + ITP(3-) in the cytosol. Nucleoside-Diphosphate Kinase (ATP:IDP) (EC 2.7.4.6), encoded by YS1_RS0120495. Rhea 30350; KEGG R00722; MetaNetX MNXR101941.
- GMP + 2 H+ + NADPH → IMP + NADP+ + Ammonium in the cytosol. GMP Reductase (EC 1.7.1.7), encoded by 1182758.3.3284.peg. Rhea 17188; KEGG R01134; MetaNetX MNXR100382.
- H2O + IMP + NAD+ → H+ + NADH + Xanthosine 5-phosphate in the cytosol. IMP Dehydrogenase (EC 1.1.1.205), encoded by 1182758.3.2667_19.peg. Rhea 11711; KEGG R01130; MetaNetX MNXR100830.
- ATP + L-glutamine + H2O + Xanthosine 5-phosphate → AMP + L-glutamate + GMP + 2 H+ + Diphosphate in the cytosol. GMP Synthase (EC 6.3.5.2), encoded by 1182758.3.2668_17.peg. Rhea 11683; KEGG R01231; MetaNetX MNXR100384.
- GMP + H2O → Guanosine + phosphate in the cytosol. 5-Nucleotidase (GMP) (EC 3.1.3.5), encoded by YS1_RS0118565 or YS1_RS0116820. Rhea 27717; KEGG R01227; MetaNetX MNXR100381.
- Guanosine + H2O → Guanine + D-ribose in the cytosol. Guanosine ribohydrolase (EC 3.2.2.1), encoded by YS1_RS0116725. MetaNetX MNXR69180.
- ATP + Guanosine → ADP + GMP + H+ in the cytosol. guanosine kinase (EC 2.7.1.73), encoded by YS1_RS0107195. MetaNetX MNXR2817.
- H2O + Xanthosine 5-phosphate → phosphate + xanthosine in the cytosol. 5-Nucleotidase (XMP) (EC 3.1.3.5), encoded by YS1_RS0118565 or YS1_RS0116820. Rhea 28533; KEGG R02719; MetaNetX MNXR102029.
- H2O + xanthosine → D-ribose + Xanthine in the cytosol. Xanthosine hydrolase (EC 3.2.2.8), encoded by YS1_RS0116725. MetaNetX MNXR70077.

Genes: YS1_RS0110845, 1182758.3.1444_17.peg, YS1_RS0107210, YS1_RS0121710, YS1_RS0110310, YS1_RS0110220, 1182758.3.1783.peg, 1182758.3.2228.peg, YS1_RS0113410, YS1_RS0116535, YS1_RS0110840, YS1_RS0108995, YS1_RS0114000, YS1_RS0102085, YS1_RS0104830, YS1_RS0113995, YS1_RS0103395, YS1_RS0121430, YS1_RS0117125, 1182758.3.3284.peg, 1182758.3.2668_17.peg, YS1_RS0116725, YS1_RS0107195, YS1_RS0121835, 1182758.3.2667_19.peg, YS1_RS0120495, 1182758.3.4153_16.peg, YS1_RS0118565, YS1_RS0116820, YS1_RS0120090, YS1_RS0109040, YS1_RS0112835, YS1_RS0112040, YS1_RS0119225, YS1_RS0119220, YS1_RS0119230, YS1_RS0112035, YS1_RS0110700, 1182758.3.1784_9.peg, 1182758.3.1785_10.peg, 1182758.3.1867_20.peg